Pathway: Glycolysis / Gluconeogenesis - Listeria monocytogenes 6179 (serotype 1/2a)
KEGG pathway lmoq00010
Organism: Listeria monocytogenes 6179 (serotype 1/2a) (Prokaryotes > Bacteria > Bacilli > Listeria)
Genes are placed on KEGG's reference pathway by orthology. The organism may not use every step.
Class: Metabolism > Carbohydrate metabolism

[Glycolysis (Embden-Meyerhof pathway), glucose => pyruvate (module M00001, complete in this genome)]
1) alpha-D-Glucose => alpha-D-Glucose 6-phosphate. ATP + alpha-D-Glucose <=> ADP + alpha-D-Glucose 6-phosphate (R01786, EC 2.7.1.2). Catalysed by glucokinase: LM6179_02081.
2) alpha-D-Glucose 6-phosphate <=> D-Fructose 6-phosphate (R13199, EC 5.3.1.9). Catalysed by glucose-6-phosphate isomerase: LM6179_01904.
3) D-Fructose 6-phosphate => D-Fructose 1,6-bisphosphate. ATP + D-Fructose 6-phosphate <=> ADP + D-Fructose 1,6-bisphosphate (R00756, EC 2.7.1.11). Catalysed by 6-phosphofructokinase 1: pfkA (LM6179_02322).
4) D-Fructose 1,6-bisphosphate <=> Glycerone phosphate + D-Glyceraldehyde 3-phosphate (R01068, EC 4.1.2.13). Catalysed by fructose-bisphosphate aldolase, class II: LM6179_00659, LM6179_02909, LM6179_02910.
5) Glycerone phosphate <=> D-Glyceraldehyde 3-phosphate. D-Glyceraldehyde 3-phosphate <=> Glycerone phosphate (R01015, EC 5.3.1.1). Catalysed by triosephosphate isomerase (TIM): LM6179_00646, tpiA (LM6179_01815).
6) D-Glyceraldehyde 3-phosphate <=> 3-Phospho-D-glyceroyl phosphate. D-Glyceraldehyde 3-phosphate + Orthophosphate + NAD+ <=> 3-Phospho-D-glyceroyl phosphate + NADH + H+ (R01061, EC 1.2.1.12). Catalysed by glyceraldehyde 3-phosphate dehydrogenase (phosphorylating): gap (LM6179_01813).
7) 3-Phospho-D-glyceroyl phosphate <=> 3-Phospho-D-glycerate. ATP + 3-Phospho-D-glycerate <=> ADP + 3-Phospho-D-glyceroyl phosphate (R01512, EC 2.7.2.3). Catalysed by phosphoglycerate kinase: LM6179_01814.
8) 3-Phospho-D-glycerate <=> 2-Phospho-D-glycerate. 2-Phospho-D-glycerate <=> 3-Phospho-D-glycerate (R01518, EC 5.4.2.11, 5.4.2.12). Catalysed by 2,3-bisphosphoglycerate-dependent phosphoglycerate mutase: gpmA (LM6179_02985); 2,3-bisphosphoglycerate-independent phosphoglycerate mutase: gpmI (LM6179_01816).
9) 2-Phospho-D-glycerate <=> Phosphoenolpyruvate. 2-Phospho-D-glycerate <=> Phosphoenolpyruvate + H2O (R00658, EC 4.2.1.11). Catalysed by enolase 1/2/3: eno (LM6179_01817).
10) Phosphoenolpyruvate => Pyruvate. ATP + Pyruvate <=> ADP + Phosphoenolpyruvate (R00200, EC 2.7.1.40). Catalysed by pyruvate kinase: pyk (LM6179_02321).

[Pyruvate oxidation, pyruvate => acetyl-CoA (module M00307, complete in this genome)]
1) Pyruvate + Thiamin diphosphate => 2-(alpha-Hydroxyethyl)thiamine diphosphate. Pyruvate + Thiamin diphosphate <=> 2-(alpha-Hydroxyethyl)thiamine diphosphate + CO2 (R00014, EC 1.2.4.1). Catalysed by pyruvate dehydrogenase E1 component subunit alpha: pdhA (LM6179_01371); pyruvate dehydrogenase E1 component subunit beta: LM6179_01372.
2) 2-(alpha-Hydroxyethyl)thiamine diphosphate + Enzyme N6-(lipoyl)lysine <=> [Dihydrolipoyllysine-residue acetyltransferase] S-acetyldihydrolipoyllysine + Thiamin diphosphate (R03270, EC 1.2.4.1). Catalysed by pyruvate dehydrogenase E1 component subunit alpha: pdhA; pyruvate dehydrogenase E1 component subunit beta: LM6179_01372.
3) [Dihydrolipoyllysine-residue acetyltransferase] S-acetyldihydrolipoyllysine <=> Acetyl-CoA + Enzyme N6-(dihydrolipoyl)lysine. Acetyl-CoA + Enzyme N6-(dihydrolipoyl)lysine <=> CoA + [Dihydrolipoyllysine-residue acetyltransferase] S-acetyldihydrolipoyllysine (R02569, EC 2.3.1.12). Catalysed by pyruvate dehydrogenase E2 component (dihydrolipoyllysine-residue acetyltransferase): LM6179_01373.
- Alternative to steps 1-3: Pyruvate => Acetyl-CoA. Pyruvate + CoA + NAD+ <=> Acetyl-CoA + CO2 + NADH + H+ (R00209, EC 1.2.1.104). Catalysed by pyruvate dehydrogenase E1 component subunit alpha: pdhA; pyruvate dehydrogenase E1 component subunit beta: LM6179_01372; dihydrolipoyl dehydrogenase: lpdA (LM6179_01374), lpdA (LM6179_02114); pyruvate dehydrogenase E2 component (dihydrolipoyllysine-residue acetyltransferase): LM6179_01373. Alternatively: 2 Reduced ferredoxin + Acetyl-CoA + CO2 + 2 H+ <=> 2 Oxidized ferredoxin + Pyruvate + CoA (R01196, EC 1.2.7.1). Catalysed by pyruvate-ferredoxin/flavodoxin oxidoreductase: nifJ (LM6179_01141). Alternatively: Pyruvate + CoA + Oxidized flavodoxin <=> Acetyl-CoA + CO2 + Reduced flavodoxin (R10866, EC 1.2.8.1). Catalysed by pyruvate-ferredoxin/flavodoxin oxidoreductase: nifJ.
4) Enzyme N6-(dihydrolipoyl)lysine <=> Enzyme N6-(lipoyl)lysine. Enzyme N6-(dihydrolipoyl)lysine + NAD+ <=> Enzyme N6-(lipoyl)lysine + NADH + H+ (R07618, EC 1.8.1.4). Catalysed by dihydrolipoyl dehydrogenase: lpdA.

[Further reactions]
- D-Fructose 1,6-bisphosphate => D-Fructose 6-phosphate. D-Fructose 1,6-bisphosphate + H2O <=> D-Fructose 6-phosphate + Orthophosphate (R00762, EC 3.1.3.11). Catalysed by fructose-1,6-bisphosphatase III: LM6179_01142.
- alpha-D-Glucose <=> beta-D-Glucose (R01602, EC 5.1.3.3). Catalysed by aldose 1-epimerase: LM6179_01728.
- beta-D-Glucose => beta-D-Glucose 6-phosphate. ATP + beta-D-Glucose <=> ADP + beta-D-Glucose 6-phosphate (R01600, EC 2.7.1.2). Catalysed by glucokinase: LM6179_02081.
- alpha-D-Glucose 6-phosphate <=> beta-D-Glucose 6-phosphate (R02739, EC 5.3.1.9). Catalysed by glucose-6-phosphate isomerase: LM6179_01904.
- alpha-D-Glucose 6-phosphate <=> beta-D-Fructose 6-phosphate (R02740, EC 5.3.1.9). Catalysed by glucose-6-phosphate isomerase: LM6179_01904.
- Pyruvate <=> Phosphoenolpyruvate. ATP + Pyruvate + Orthophosphate <=> AMP + Phosphoenolpyruvate + Diphosphate (R00206, EC 2.7.9.1). Catalysed by pyruvate, orthophosphate dikinase: ppdK (LM6179_02637).
- Acetate => Acetyl-CoA. ATP + Acetate + CoA <=> AMP + Diphosphate + Acetyl-CoA (R00235, EC 6.2.1.1). Catalysed by acetyl-CoA synthetase: LM6179_00134.
- (S)-Lactate <=> Pyruvate. (S)-Lactate + NAD+ <=> Pyruvate + NADH + H+ (R00703, EC 1.1.1.27). Catalysed by L-lactate dehydrogenase: LM6179_00500, LM6179_02280, LM6179_02418.
- Ethanol <=> Acetaldehyde. Ethanol + NAD+ <=> Acetaldehyde + NADH + H+ (R00754, EC 1.1.1.1). Catalysed by acetaldehyde dehydrogenase / alcohol dehydrogenase: lap (LM6179_02386).
- D-Glucose 1-phosphate <=> alpha-D-Glucose 6-phosphate (R00959, EC 5.4.2.2). Catalysed by phosphoglucomutase: LM6179_01729.
- D-Glucose => alpha-D-Glucose 6-phosphate. Protein N(pi)-phospho-L-histidine + D-Glucose <=> Protein histidine + alpha-D-Glucose 6-phosphate (R02738, EC 2.7.1.199). Catalysed by sugar PTS system EIIA component: LM6179_01334.
- Salicin => Salicin 6-phosphate. Protein N(pi)-phospho-L-histidine + Salicin <=> Protein histidine + Salicin 6-phosphate (R04394, EC 2.7.1.-). Catalysed by sugar PTS system EIIA component: LM6179_01334.
- Salicin 6-phosphate => beta-D-Glucose 6-phosphate. Salicin 6-phosphate + H2O <=> Salicyl alcohol + beta-D-Glucose 6-phosphate (R05134, EC 3.2.1.86). Catalysed by 6-phospho-beta-glucosidase: LM6179_00826, LM6179_00841; 6-phospho-beta-glucosidase: LM6179_00183, LM6179_00193, LM6179_00297, LM6179_00566, LM6179_00576, LM6179_00618, LM6179_00879, LM6179_01051, LM6179_01233.
- Arbutin => Arbutin 6-phosphate. Protein N(pi)-phospho-L-histidine + Arbutin <=> Protein histidine + Arbutin 6-phosphate (R05132, EC 2.7.1.-). Catalysed by sugar PTS system EIIA component: LM6179_01334.
- Arbutin 6-phosphate => beta-D-Glucose 6-phosphate. Arbutin 6-phosphate + H2O <=> Hydroquinone + beta-D-Glucose 6-phosphate (R05133, EC 3.2.1.86). Catalysed by 6-phospho-beta-glucosidase: LM6179_00826, LM6179_00841; 6-phospho-beta-glucosidase: LM6179_00183, LM6179_00193, LM6179_00297, LM6179_00566, LM6179_00576, LM6179_00618, LM6179_00879, LM6179_01051, LM6179_01233.

[Modules complete in this genome]
- Glycolysis, core module involving three-carbon compounds (M00002)
- Glycolysis (Embden-Meyerhof pathway), glucose => pyruvate (M00001)
- Pyruvate oxidation, pyruvate => acetyl-CoA (M00307)
